A KEGG organism pathway
Organism: Phoenix dactylifera (date palm) (Eukaryotes > Plants > Monocots > Palm family) (part 1 of 14)
The steps and any description are KEGG's general ones. This genome's genes are matched to them by orthology.

[Reaction sequence 1]
1) Acetyl-[acyl-carrier protein] + Malonyl-[acyl-carrier protein] <=> Acetoacetyl-[acp]. Acetyl-[acyl-carrier protein] + Malonyl-[acyl-carrier protein] <=> Acetoacetyl-[acp] + CO2 + Acyl-carrier protein (R04355, EC 2.3.1.179). Catalysed by 3-oxoacyl-[acyl-carrier-protein] synthase II: 103702325, 103702348, 103702492, 103703308, 103703313.
2) Acetoacetyl-[acp] <=> (3R)-3-Hydroxybutanoyl-[acyl-carrier protein]. (3R)-3-Hydroxybutanoyl-[acyl-carrier protein] + NADP+ <=> Acetoacetyl-[acp] + NADPH + H+ (R04533, EC 1.1.1.100). Catalysed by 3-oxoacyl-[acyl-carrier protein] reductase: 103708896, 103711261, 103711262, 103711285, 103723044, 103723445, 113463476, 120111676, 120112174.
3) (3R)-3-Hydroxybutanoyl-[acyl-carrier protein] <=> But-2-enoyl-[acyl-carrier protein]. (3R)-3-Hydroxybutanoyl-[acyl-carrier protein] <=> But-2-enoyl-[acyl-carrier protein] + H2O (R04428, EC 4.2.1.59). Catalysed by 3-hydroxyacyl-[acyl-carrier-protein] dehydratase: 103701264.
4) But-2-enoyl-[acyl-carrier protein] <=> Butyryl-[acp]. Butyryl-[acp] + NAD+ <=> But-2-enoyl-[acyl-carrier protein] + NADH + H+ (R04429, EC 1.3.1.9). Catalysed by enoyl-[acyl-carrier protein] reductase I: 103713921, 103720260, 120109333. Alternatively: Butyryl-[acp] + NADP+ <=> But-2-enoyl-[acyl-carrier protein] + NADPH + H+ (R04430, EC 1.3.1.10, 1.3.1.-). Catalysed by enoyl-[acyl-carrier protein] reductase I: 103713921, 103720260, 120109333; mitochondrial enoyl-[acyl-carrier protein] reductase / trans-2-enoyl-CoA reductase: 103702847.
5) Butyryl-[acp] + Malonyl-[acyl-carrier protein] <=> 3-Oxohexanoyl-[acp]. Butyryl-[acp] + Malonyl-[acyl-carrier protein] <=> 3-Oxohexanoyl-[acp] + CO2 + Acyl-carrier protein (R04952, EC 2.3.1.179). Catalysed by 3-oxoacyl-[acyl-carrier-protein] synthase II: 103702325, 103702348, 103702492, 103703308, 103703313.
6) 3-Oxohexanoyl-[acp] <=> (3R)-3-Hydroxyhexanoyl-[acyl-carrier protein]. (3R)-3-Hydroxyhexanoyl-[acyl-carrier protein] + NADP+ <=> 3-Oxohexanoyl-[acp] + NADPH + H+ (R04953, EC 1.1.1.100). Catalysed by 3-oxoacyl-[acyl-carrier protein] reductase: 103708896, 103711261, 103711262, 103711285, 103723044, 103723445, 113463476, 120111676, 120112174.
7) (3R)-3-Hydroxyhexanoyl-[acyl-carrier protein] <=> trans-Hex-2-enoyl-[acp]. (3R)-3-Hydroxyhexanoyl-[acyl-carrier protein] <=> trans-Hex-2-enoyl-[acp] + H2O (R04954, EC 4.2.1.59). Catalysed by 3-hydroxyacyl-[acyl-carrier-protein] dehydratase: 103701264.
8) trans-Hex-2-enoyl-[acp] <=> Hexanoyl-[acp]. Hexanoyl-[acp] + NAD+ <=> trans-Hex-2-enoyl-[acp] + NADH + H+ (R04955, EC 1.3.1.9). Catalysed by enoyl-[acyl-carrier protein] reductase I: 103713921, 103720260, 120109333. Alternatively: Hexanoyl-[acp] + NADP+ <=> trans-Hex-2-enoyl-[acp] + NADPH + H+ (R04956, EC 1.3.1.10, 1.3.1.-). Catalysed by enoyl-[acyl-carrier protein] reductase I: 103713921, 103720260, 120109333; mitochondrial enoyl-[acyl-carrier protein] reductase / trans-2-enoyl-CoA reductase: 103702847.
9) Hexanoyl-[acp] + Malonyl-[acyl-carrier protein] <=> 3-Oxooctanoyl-[acp]. Hexanoyl-[acp] + Malonyl-[acyl-carrier protein] <=> 3-Oxooctanoyl-[acp] + CO2 + Acyl-carrier protein (R04957, EC 2.3.1.179). Catalysed by 3-oxoacyl-[acyl-carrier-protein] synthase II: 103702325, 103702348, 103702492, 103703308, 103703313.
10) 3-Oxooctanoyl-[acp] <=> (3R)-3-Hydroxyoctanoyl-[acyl-carrier protein]. (3R)-3-Hydroxyoctanoyl-[acyl-carrier protein] + NADP+ <=> 3-Oxooctanoyl-[acp] + NADPH + H+ (R04536, EC 1.1.1.100). Catalysed by 3-oxoacyl-[acyl-carrier protein] reductase: 103708896, 103711261, 103711262, 103711285, 103723044, 103723445, 113463476, 120111676, 120112174.
11) (3R)-3-Hydroxyoctanoyl-[acyl-carrier protein] <=> trans-Oct-2-enoyl-[acp]. (3R)-3-Hydroxyoctanoyl-[acyl-carrier protein] <=> trans-Oct-2-enoyl-[acp] + H2O (R04537, EC 4.2.1.59). Catalysed by 3-hydroxyacyl-[acyl-carrier-protein] dehydratase: 103701264.
12) trans-Oct-2-enoyl-[acp] <=> Octanoyl-[acp]. Octanoyl-[acp] + NAD+ <=> trans-Oct-2-enoyl-[acp] + NADH + H+ (R04958, EC 1.3.1.9). Catalysed by enoyl-[acyl-carrier protein] reductase I: 103713921, 103720260, 120109333. Alternatively: Octanoyl-[acp] + NADP+ <=> trans-Oct-2-enoyl-[acp] + NADPH + H+ (R04959, EC 1.3.1.10, 1.3.1.-). Catalysed by enoyl-[acyl-carrier protein] reductase I: 103713921, 103720260, 120109333; mitochondrial enoyl-[acyl-carrier protein] reductase / trans-2-enoyl-CoA reductase: 103702847.
13) Octanoyl-[acp] + Malonyl-[acyl-carrier protein] <=> 3-Oxodecanoyl-[acp]. Octanoyl-[acp] + Malonyl-[acyl-carrier protein] <=> 3-Oxodecanoyl-[acp] + CO2 + Acyl-carrier protein (R04960, EC 2.3.1.179). Catalysed by 3-oxoacyl-[acyl-carrier-protein] synthase II: 103702325, 103702348, 103702492, 103703308, 103703313.
14) 3-Oxodecanoyl-[acp] <=> (3R)-3-Hydroxydecanoyl-[acyl-carrier protein]. (3R)-3-Hydroxydecanoyl-[acyl-carrier protein] + NADP+ <=> 3-Oxodecanoyl-[acp] + NADPH (R04534, EC 1.1.1.100). Catalysed by 3-oxoacyl-[acyl-carrier protein] reductase: 103708896, 103711261, 103711262, 103711285, 103723044, 103723445, 113463476, 120111676, 120112174.
15) (3R)-3-Hydroxydecanoyl-[acyl-carrier protein] <=> trans-Dec-2-enoyl-[acp]. (3R)-3-Hydroxydecanoyl-[acyl-carrier protein] <=> trans-Dec-2-enoyl-[acp] + H2O (R04535, EC 4.2.1.59). Catalysed by 3-hydroxyacyl-[acyl-carrier-protein] dehydratase: 103701264.
16) trans-Dec-2-enoyl-[acp] <=> Decanoyl-[acp]. Decanoyl-[acp] + NAD+ <=> trans-Dec-2-enoyl-[acp] + NADH + H+ (R04961, EC 1.3.1.9). Catalysed by enoyl-[acyl-carrier protein] reductase I: 103713921, 103720260, 120109333. Alternatively: Decanoyl-[acp] + NADP+ <=> trans-Dec-2-enoyl-[acp] + NADPH + H+ (R04962, EC 1.3.1.10, 1.3.1.-). Catalysed by enoyl-[acyl-carrier protein] reductase I: 103713921, 103720260, 120109333; mitochondrial enoyl-[acyl-carrier protein] reductase / trans-2-enoyl-CoA reductase: 103702847.
17) Decanoyl-[acp] + Malonyl-[acyl-carrier protein] <=> 3-Oxododecanoyl-[acp]. Decanoyl-[acp] + Malonyl-[acyl-carrier protein] <=> 3-Oxododecanoyl-[acp] + CO2 + Acyl-carrier protein (R04963, EC 2.3.1.179). Catalysed by 3-oxoacyl-[acyl-carrier-protein] synthase II: 103702325, 103702348, 103702492, 103703308, 103703313.
18) 3-Oxododecanoyl-[acp] <=> (3R)-3-Hydroxydodecanoyl-[acyl-carrier protein]. (3R)-3-Hydroxydodecanoyl-[acyl-carrier protein] + NADP+ <=> 3-Oxododecanoyl-[acp] + NADPH + H+ (R04964, EC 1.1.1.100). Catalysed by 3-oxoacyl-[acyl-carrier protein] reductase: 103708896, 103711261, 103711262, 103711285, 103723044, 103723445, 113463476, 120111676, 120112174.
19) (3R)-3-Hydroxydodecanoyl-[acyl-carrier protein] <=> trans-Dodec-2-enoyl-[acp]. (3R)-3-Hydroxydodecanoyl-[acyl-carrier protein] <=> trans-Dodec-2-enoyl-[acp] + H2O (R04965, EC 4.2.1.59). Catalysed by 3-hydroxyacyl-[acyl-carrier-protein] dehydratase: 103701264.
20) trans-Dodec-2-enoyl-[acp] <=> Dodecanoyl-[acyl-carrier protein]. Dodecanoyl-[acyl-carrier protein] + NAD+ <=> trans-Dodec-2-enoyl-[acp] + NADH + H+ (R04724, EC 1.3.1.9). Catalysed by enoyl-[acyl-carrier protein] reductase I: 103713921, 103720260, 120109333. Alternatively: Dodecanoyl-[acyl-carrier protein] + NADP+ <=> trans-Dodec-2-enoyl-[acp] + NADPH + H+ (R04725, EC 1.3.1.10, 1.3.1.-). Catalysed by enoyl-[acyl-carrier protein] reductase I: 103713921, 103720260, 120109333; mitochondrial enoyl-[acyl-carrier protein] reductase / trans-2-enoyl-CoA reductase: 103702847.
21) Dodecanoyl-[acyl-carrier protein] + Malonyl-[acyl-carrier protein] <=> 3-Oxotetradecanoyl-[acp]. Dodecanoyl-[acyl-carrier protein] + Malonyl-[acyl-carrier protein] <=> 3-Oxotetradecanoyl-[acp] + CO2 + Acyl-carrier protein (R04726, EC 2.3.1.179). Catalysed by 3-oxoacyl-[acyl-carrier-protein] synthase II: 103702325, 103702348, 103702492, 103703308, 103703313.
22) 3-Oxotetradecanoyl-[acp] <=> (3R)-3-Hydroxytetradecanoyl-[acyl-carrier protein]. (3R)-3-Hydroxytetradecanoyl-[acyl-carrier protein] + NADP+ <=> 3-Oxotetradecanoyl-[acp] + NADPH + H+ (R04566, EC 1.1.1.100). Catalysed by 3-oxoacyl-[acyl-carrier protein] reductase: 103708896, 103711261, 103711262, 103711285, 103723044, 103723445, 113463476, 120111676, 120112174.
23) (3R)-3-Hydroxytetradecanoyl-[acyl-carrier protein] <=> trans-Tetradec-2-enoyl-[acp]. (3R)-3-Hydroxytetradecanoyl-[acyl-carrier protein] <=> trans-Tetradec-2-enoyl-[acp] + H2O (R04568, EC 4.2.1.59). Catalysed by 3-hydroxyacyl-[acyl-carrier-protein] dehydratase: 103701264.
24) trans-Tetradec-2-enoyl-[acp] <=> Tetradecanoyl-[acp]. Tetradecanoyl-[acp] + NAD+ <=> trans-Tetradec-2-enoyl-[acp] + NADH + H+ (R04966, EC 1.3.1.9). Catalysed by enoyl-[acyl-carrier protein] reductase I: 103713921, 103720260, 120109333. Alternatively: Tetradecanoyl-[acp] + NADP+ <=> trans-Tetradec-2-enoyl-[acp] + NADPH + H+ (R04967, EC 1.3.1.10, 1.3.1.-). Catalysed by enoyl-[acyl-carrier protein] reductase I: 103713921, 103720260, 120109333; mitochondrial enoyl-[acyl-carrier protein] reductase / trans-2-enoyl-CoA reductase: 103702847.
25) Tetradecanoyl-[acp] + Malonyl-[acyl-carrier protein] <=> 3-Oxohexadecanoyl-[acp]. Tetradecanoyl-[acp] + Malonyl-[acyl-carrier protein] <=> 3-Oxohexadecanoyl-[acp] + CO2 + Acyl-carrier protein (R04968, EC 2.3.1.179). Catalysed by 3-oxoacyl-[acyl-carrier-protein] synthase II: 103702325, 103702348, 103702492, 103703308, 103703313.
26) 3-Oxohexadecanoyl-[acp] <=> (3R)-3-Hydroxypalmitoyl-[acyl-carrier protein]. (3R)-3-Hydroxypalmitoyl-[acyl-carrier protein] + NADP+ <=> 3-Oxohexadecanoyl-[acp] + NADPH + H+ (R04543, EC 1.1.1.100). Catalysed by 3-oxoacyl-[acyl-carrier protein] reductase: 103708896, 103711261, 103711262, 103711285, 103723044, 103723445, 113463476, 120111676, 120112174.
27) (3R)-3-Hydroxypalmitoyl-[acyl-carrier protein] <=> trans-Hexadec-2-enoyl-[acp]. (3R)-3-Hydroxypalmitoyl-[acyl-carrier protein] <=> trans-Hexadec-2-enoyl-[acp] + H2O (R04544, EC 4.2.1.59). Catalysed by 3-hydroxyacyl-[acyl-carrier-protein] dehydratase: 103701264.
28) trans-Hexadec-2-enoyl-[acp] <=> Hexadecanoyl-[acp]. Hexadecanoyl-[acp] + NAD+ <=> trans-Hexadec-2-enoyl-[acp] + NADH + H+ (R04969, EC 1.3.1.9). Catalysed by enoyl-[acyl-carrier protein] reductase I: 103713921, 103720260, 120109333. Alternatively: Hexadecanoyl-[acp] + NADP+ <=> trans-Hexadec-2-enoyl-[acp] + NADPH + H+ (R04970, EC 1.3.1.10, 1.3.1.-). Catalysed by enoyl-[acyl-carrier protein] reductase I: 103713921, 103720260, 120109333; mitochondrial enoyl-[acyl-carrier protein] reductase / trans-2-enoyl-CoA reductase: 103702847.

[Reaction sequence 2]
1) Palmitoyl-CoA <=> trans-Hexadec-2-enoyl-CoA. Palmitoyl-CoA + FAD <=> trans-Hexadec-2-enoyl-CoA + FADH2 (R01279, EC 1.3.3.6, 1.3.8.7). Catalysed by acyl-CoA oxidase: 103695605, 103703385, 103706627, 103706693, ACX4 (103709481), ACX2 (103717225), 103717388, 120104428; acyl-CoA dehydrogenase: 103711411, IBR3 (120105777).
2) trans-Hexadec-2-enoyl-CoA <=> (S)-3-Hydroxyhexadecanoyl-CoA. (S)-3-Hydroxyhexadecanoyl-CoA <=> trans-Hexadec-2-enoyl-CoA + H2O (R04738, EC 4.2.1.17). Catalysed by enoyl-CoA hydratase: 103701002, ECHIA (120107897); enoyl-CoA hydratase/3-hydroxyacyl-CoA dehydrogenase: 103696074, 103703626, 103715010, 103721688, 120106977, 120107306.
3) (S)-3-Hydroxyhexadecanoyl-CoA <=> 3-Oxopalmitoyl-CoA. (S)-3-Hydroxyhexadecanoyl-CoA + NAD+ <=> 3-Oxopalmitoyl-CoA + NADH + H+ (R04737, EC 1.1.1.211, 1.1.1.35). Catalysed by enoyl-CoA hydratase/3-hydroxyacyl-CoA dehydrogenase: 103696074, 103703626, 103715010, 103721688, 120106977, 120107306.
4) 3-Oxopalmitoyl-CoA <=> Tetradecanoyl-CoA + Acetyl-CoA. Tetradecanoyl-CoA + Acetyl-CoA <=> CoA + 3-Oxopalmitoyl-CoA (R03991, EC 2.3.1.16). Catalysed by acetyl-CoA acyltransferase 1: 103714894, 103717737, 103717936.
5) Tetradecanoyl-CoA <=> trans-Tetradec-2-enoyl-CoA. Tetradecanoyl-CoA + FAD <=> trans-Tetradec-2-enoyl-CoA + FADH2 (R03990, EC 1.3.3.6, 1.3.8.7). Catalysed by acyl-CoA oxidase: 103695605, 103703385, 103706627, 103706693, ACX4, ACX2, 103717388, 120104428; acyl-CoA dehydrogenase: 103711411, IBR3.
6) trans-Tetradec-2-enoyl-CoA <=> (S)-3-Hydroxytetradecanoyl-CoA. (S)-3-Hydroxytetradecanoyl-CoA <=> trans-Tetradec-2-enoyl-CoA + H2O (R04740, EC 4.2.1.17). Catalysed by enoyl-CoA hydratase: 103701002, ECHIA; enoyl-CoA hydratase/3-hydroxyacyl-CoA dehydrogenase: 103696074, 103703626, 103715010, 103721688, 120106977, 120107306.
7) (S)-3-Hydroxytetradecanoyl-CoA <=> 3-Oxotetradecanoyl-CoA. (S)-3-Hydroxytetradecanoyl-CoA + NAD+ <=> 3-Oxotetradecanoyl-CoA + NADH (R04739, EC 1.1.1.211, 1.1.1.35). Catalysed by enoyl-CoA hydratase/3-hydroxyacyl-CoA dehydrogenase: 103696074, 103703626, 103715010, 103721688, 120106977, 120107306.
8) 3-Oxotetradecanoyl-CoA <=> Lauroyl-CoA + Acetyl-CoA. Lauroyl-CoA + Acetyl-CoA <=> CoA + 3-Oxotetradecanoyl-CoA (R03858, EC 2.3.1.16). Catalysed by acetyl-CoA acyltransferase 1: 103714894, 103717737, 103717936.
9) Lauroyl-CoA <=> 2-trans-Dodecenoyl-CoA. Lauroyl-CoA + FAD <=> 2-trans-Dodecenoyl-CoA + FADH2 (R03857, EC 1.3.3.6, 1.3.8.7). Catalysed by acyl-CoA oxidase: 103695605, 103703385, 103706627, 103706693, ACX4, ACX2, 103717388, 120104428; acyl-CoA dehydrogenase: 103711411, IBR3.
10) 2-trans-Dodecenoyl-CoA <=> (S)-3-Hydroxydodecanoyl-CoA. (S)-3-Hydroxydodecanoyl-CoA <=> 2-trans-Dodecenoyl-CoA + H2O (R04170, EC 4.2.1.17). Catalysed by enoyl-CoA hydratase: 103701002, ECHIA; enoyl-CoA hydratase/3-hydroxyacyl-CoA dehydrogenase: 103696074, 103703626, 103715010, 103721688, 120106977, 120107306.
11) (S)-3-Hydroxydodecanoyl-CoA <=> 3-Oxododecanoyl-CoA. (S)-3-Hydroxydodecanoyl-CoA + NAD+ <=> 3-Oxododecanoyl-CoA + NADH + H+ (R04741, EC 1.1.1.211, 1.1.1.35). Catalysed by enoyl-CoA hydratase/3-hydroxyacyl-CoA dehydrogenase: 103696074, 103703626, 103715010, 103721688, 120106977, 120107306.
12) 3-Oxododecanoyl-CoA <=> Decanoyl-CoA + Acetyl-CoA. Decanoyl-CoA + Acetyl-CoA <=> CoA + 3-Oxododecanoyl-CoA (R04742, EC 2.3.1.16). Catalysed by acetyl-CoA acyltransferase 1: 103714894, 103717737, 103717936.
13) Decanoyl-CoA <=> trans-Dec-2-enoyl-CoA. Decanoyl-CoA + FAD <=> trans-Dec-2-enoyl-CoA + FADH2 (R04754, EC 1.3.3.6, 1.3.8.7). Catalysed by acyl-CoA oxidase: 103695605, 103703385, 103706627, 103706693, ACX4, ACX2, 103717388, 120104428; acyl-CoA dehydrogenase: 103711411, IBR3.
14) trans-Dec-2-enoyl-CoA <=> (S)-Hydroxydecanoyl-CoA. (S)-Hydroxydecanoyl-CoA <=> trans-Dec-2-enoyl-CoA + H2O (R04744, EC 4.2.1.17). Catalysed by enoyl-CoA hydratase: 103701002, ECHIA; enoyl-CoA hydratase/3-hydroxyacyl-CoA dehydrogenase: 103696074, 103703626, 103715010, 103721688, 120106977, 120107306.
15) (S)-Hydroxydecanoyl-CoA <=> 3-Oxodecanoyl-CoA. (S)-Hydroxydecanoyl-CoA + NAD+ <=> 3-Oxodecanoyl-CoA + NADH + H+ (R04743, EC 1.1.1.211, 1.1.1.35). Catalysed by enoyl-CoA hydratase/3-hydroxyacyl-CoA dehydrogenase: 103696074, 103703626, 103715010, 103721688, 120106977, 120107306.
16) 3-Oxodecanoyl-CoA <=> Octanoyl-CoA + Acetyl-CoA. Octanoyl-CoA + Acetyl-CoA <=> CoA + 3-Oxodecanoyl-CoA (R03778, EC 2.3.1.16). Catalysed by acetyl-CoA acyltransferase 1: 103714894, 103717737, 103717936.
17) Octanoyl-CoA <=> trans-Oct-2-enoyl-CoA. Octanoyl-CoA + FAD <=> trans-Oct-2-enoyl-CoA + FADH2 (R03777, EC 1.3.3.6, 1.3.8.7). Catalysed by acyl-CoA oxidase: 103695605, 103703385, 103706627, 103706693, ACX4, ACX2, 103717388, 120104428; acyl-CoA dehydrogenase: 103711411, IBR3.
18) trans-Oct-2-enoyl-CoA <=> (S)-3-Hydroxyoctanoyl-CoA. (S)-3-Hydroxyoctanoyl-CoA <=> trans-Oct-2-enoyl-CoA + H2O (R04746, EC 4.2.1.17). Catalysed by enoyl-CoA hydratase: 103701002, ECHIA; enoyl-CoA hydratase/3-hydroxyacyl-CoA dehydrogenase: 103696074, 103703626, 103715010, 103721688, 120106977, 120107306.
19) (S)-3-Hydroxyoctanoyl-CoA <=> 3-Oxooctanoyl-CoA. (S)-3-Hydroxyoctanoyl-CoA + NAD+ <=> 3-Oxooctanoyl-CoA + NADH + H+ (R04745, EC 1.1.1.211, 1.1.1.35). Catalysed by enoyl-CoA hydratase/3-hydroxyacyl-CoA dehydrogenase: 103696074, 103703626, 103715010, 103721688, 120106977, 120107306.
20) 3-Oxooctanoyl-CoA <=> Hexanoyl-CoA + Acetyl-CoA. Hexanoyl-CoA + Acetyl-CoA <=> CoA + 3-Oxooctanoyl-CoA (R04747, EC 2.3.1.16). Catalysed by acetyl-CoA acyltransferase 1: 103714894, 103717737, 103717936.
21) Hexanoyl-CoA <=> trans-Hex-2-enoyl-CoA. Hexanoyl-CoA + FAD <=> trans-Hex-2-enoyl-CoA + FADH2 (R04751, EC 1.3.3.6, 1.3.8.7). Catalysed by acyl-CoA oxidase: 103695605, 103703385, 103706627, 103706693, ACX4, ACX2, 103717388, 120104428; acyl-CoA dehydrogenase: 103711411, IBR3.
22) trans-Hex-2-enoyl-CoA <=> (S)-Hydroxyhexanoyl-CoA. (S)-Hydroxyhexanoyl-CoA <=> trans-Hex-2-enoyl-CoA + H2O (R04749, EC 4.2.1.17). Catalysed by enoyl-CoA hydratase: 103701002, ECHIA; enoyl-CoA hydratase/3-hydroxyacyl-CoA dehydrogenase: 103696074, 103703626, 103715010, 103721688, 120106977, 120107306.
23) (S)-Hydroxyhexanoyl-CoA <=> 3-Oxohexanoyl-CoA. (S)-Hydroxyhexanoyl-CoA + NAD+ <=> 3-Oxohexanoyl-CoA + NADH + H+ (R04748, EC 1.1.1.211, 1.1.1.35). Catalysed by enoyl-CoA hydratase/3-hydroxyacyl-CoA dehydrogenase: 103696074, 103703626, 103715010, 103721688, 120106977, 120107306.
24) 3-Oxohexanoyl-CoA <=> Butanoyl-CoA + Acetyl-CoA. Acetyl-CoA + Butanoyl-CoA <=> CoA + 3-Oxohexanoyl-CoA (R01177, EC 2.3.1.16, 2.3.1.9). Catalysed by acetyl-CoA C-acetyltransferase: 103701964, 103722484; acetyl-CoA acyltransferase 1: 103714894, 103717737, 103717936.
25) Butanoyl-CoA <=> Crotonoyl-CoA. Butanoyl-CoA + FAD <=> FADH2 + Crotonoyl-CoA (R01175, EC 1.3.3.6, 1.3.8.7). Catalysed by acyl-CoA oxidase: 103695605, 103703385, 103706627, 103706693, ACX4, ACX2, 103717388, 120104428; acyl-CoA dehydrogenase: 103711411, IBR3.
26) Crotonoyl-CoA <=> (S)-3-Hydroxybutanoyl-CoA. (S)-3-Hydroxybutanoyl-CoA <=> Crotonoyl-CoA + H2O (R03026, EC 4.2.1.17). Catalysed by enoyl-CoA hydratase: 103701002, ECHIA; enoyl-CoA hydratase/3-hydroxyacyl-CoA dehydrogenase: 103696074, 103703626, 103715010, 103721688, 120106977, 120107306.
27) (S)-3-Hydroxybutanoyl-CoA <=> Acetoacetyl-CoA. (S)-3-Hydroxybutanoyl-CoA + NAD+ <=> Acetoacetyl-CoA + NADH + H+ (R01975, EC 1.1.1.35). Catalysed by enoyl-CoA hydratase/3-hydroxyacyl-CoA dehydrogenase: 103696074, 103703626, 103715010, 103721688, 120106977, 120107306.
28) Acetoacetyl-CoA <=> Acetyl-CoA. 2 Acetyl-CoA <=> CoA + Acetoacetyl-CoA (R00238, EC 2.3.1.16, 2.3.1.9). Catalysed by acetyl-CoA C-acetyltransferase: 103701964, 103722484; acetyl-CoA acyltransferase 1: 103714894, 103717737, 103717936.

[Reaction sequence 3 (genes listed for only part of it)]
1) (S)-2,3-Epoxysqualene <=> Cycloartenol (R03200, EC 5.4.99.8). Catalysed by cycloartenol synthase: 103695874, 103712248, 103720893, 103720906, 103720908.
2) Cycloartenol <=> 24-Methylidenecycloartanol. Cycloartenol + S-Adenosyl-L-methionine <=> 24-Methylidenecycloartanol + S-Adenosyl-L-homocysteine (R07481, EC 2.1.1.41). Catalysed by sterol 24-C-methyltransferase: 103696988, 103696989, 103697536, 103717656, 103717657, 113461272, 120104527.
3) 24-Methylidenecycloartanol <=> 3beta-Hydroxy-4beta,14alpha-dimethyl-9beta,19-cyclo-5alpha-ergost-24(24(1))-en-4alpha-carboxylate. 24-Methylidenecycloartanol + 6 Ferrocytochrome b5 + 3 Oxygen + 6 H+ <=> 3beta-Hydroxy-4beta,14alpha-dimethyl-9beta,19-cyclo-5alpha-ergost-24(24(1))-en-4alpha-carboxylate + 6 Ferricytochrome b5 + 4 H2O (R12377, EC 1.14.18.10). Catalysed by plant 4,4-dimethylsterol C-4alpha-methyl-monooxygenase: 103714140, 103718600, 103720910.
4) 3beta-Hydroxy-4beta,14alpha-dimethyl-9beta,19-cyclo-5alpha-ergost-24(24(1))-en-4alpha-carboxylate <=> Cycloeucalenone. 3beta-Hydroxy-4beta,14alpha-dimethyl-9beta,19-cyclo-5alpha-ergost-24(24(1))-en-4alpha-carboxylate + NAD+ <=> Cycloeucalenone + NADH + CO2 + H+ (R12371, EC 1.1.1.418). Catalysed by plant 3beta-hydroxysteroid-4alpha-carboxylate 3-dehydrogenase: 103702195, 103706039, 120103893.
5) Cycloeucalenone <=> Cycloeucalenol. Reaction R12399. No gene is listed for this step.
6) Cycloeucalenol <=> Obtusifoliol (R03775, EC 5.5.1.9). Catalysed by cycloeucalenol cycloisomerase: CPI1 (103708538).
7) Obtusifoliol <=> 4alpha-Methyl-5alpha-ergosta-8,14,24(28)-trien-3beta-ol. Obtusifoliol + 3 [Reduced NADPH---hemoprotein reductase] + 3 Oxygen <=> 4alpha-Methyl-5alpha-ergosta-8,14,24(28)-trien-3beta-ol + Formate + 3 [Oxidized NADPH---hemoprotein reductase] + 4 H2O (R05731, EC 1.14.14.154). Catalysed by sterol 14alpha-demethylase: 103697889, 103708119.
8) 4alpha-Methyl-5alpha-ergosta-8,14,24(28)-trien-3beta-ol <=> 4alpha-Methylfecosterol. 4alpha-Methyl-5alpha-ergosta-8,14,24(28)-trien-3beta-ol + NADPH + H+ <=> 4alpha-Methylfecosterol + NADP+ (R07483, EC 1.3.1.70). Catalysed by Delta14-sterol reductase: FK (103696660).
9) 4alpha-Methylfecosterol <=> 24-Methylenelophenol (R07484, EC 5.3.3.5). Catalysed by cholestenol Delta-isomerase: 103698789, 103713270.
10) 24-Methylenelophenol <=> 24-Ethylidenelophenol. S-Adenosyl-L-methionine + 24-Methylenelophenol <=> S-Adenosyl-L-homocysteine + 24-Ethylidenelophenol (R05776, EC 2.1.1.143). Catalysed by 24-methylenesterol C-methyltransferase: 103703828, 120103782.
11) 24-Ethylidenelophenol <=> 4alpha-Carboxy-stigmasta-7,24(24(1))-dien-3beta-ol. 24-Ethylidenelophenol + 6 Ferrocytochrome b5 + 3 Oxygen + 6 H+ <=> 4alpha-Carboxy-stigmasta-7,24(24(1))-dien-3beta-ol + 6 Ferricytochrome b5 + 4 H2O (R12379, EC 1.14.18.11). Catalysed by plant 4alpha-monomethylsterol monooxygenase: 103697377, 103715683, 103716756.
12) 4alpha-Carboxy-stigmasta-7,24(24(1))-dien-3beta-ol <=> Avenastenone. 4alpha-Carboxy-stigmasta-7,24(24(1))-dien-3beta-ol + NAD+ <=> Avenastenone + NADH + CO2 + H+ (R12376, EC 1.1.1.418). Catalysed by plant 3beta-hydroxysteroid-4alpha-carboxylate 3-dehydrogenase: 103702195, 103706039, 120103893.
13) Avenastenone <=> Delta7-Avenasterol. Reaction R12401. No gene is listed for this step.
14) Delta7-Avenasterol <=> 5-Dehydroavenasterol. Delta7-Avenasterol + 2 Ferrocytochrome b5 + Oxygen + 2 H+ <=> 5-Dehydroavenasterol + 2 Ferricytochrome b5 + 2 H2O (R07486, EC 1.14.19.20). Catalysed by Delta7-sterol 5-desaturase: 103718827, 103723275.
15) 5-Dehydroavenasterol <=> Isofucosterol (R07487, EC 1.3.1.21). Catalysed by 7-dehydrocholesterol reductase: DWF5 (103715514).
16) Isofucosterol <=> beta-Sitosterol. Isofucosterol + NADPH + H+ <=> beta-Sitosterol + NADP+ (R07488, EC 1.3.1.-). Catalysed by Delta24-sterol reductase: 103696177, 103698781, 103712977, 103717097, 120105812.
17) From the product of step 9: 24-Methylenelophenol <=> 3beta-Hydroxyergosta-7,24(24(1))-dien-4alpha-carboxylate. 24-Methylenelophenol + 6 Ferrocytochrome b5 + 3 Oxygen + 6 H+ <=> 3beta-Hydroxyergosta-7,24(24(1))-dien-4alpha-carboxylate + 6 Ferricytochrome b5 + 4 H2O (R12378, EC 1.14.18.11). Catalysed by plant 4alpha-monomethylsterol monooxygenase: 103697377, 103715683, 103716756.
18) 3beta-Hydroxyergosta-7,24(24(1))-dien-4alpha-carboxylate <=> Episterone. 3beta-Hydroxyergosta-7,24(24(1))-dien-4alpha-carboxylate + NAD+ <=> Episterone + NADH + CO2 + H+ (R12375, EC 1.1.1.418). Catalysed by plant 3beta-hydroxysteroid-4alpha-carboxylate 3-dehydrogenase: 103702195, 103706039, 120103893.
19) Episterone <=> Episterol. Reaction R12400. No gene is listed for this step.
20) Episterol <=> 5-Dehydroepisterol. Episterol + 2 Ferrocytochrome b5 + Oxygen + 2 H+ <=> 5-Dehydroepisterol + 2 Ferricytochrome b5 + 2 H2O (R07491, EC 1.14.19.20). Catalysed by Delta7-sterol 5-desaturase: 103718827, 103723275.
21) 5-Dehydroepisterol <=> 24-Methylenecholesterol (R07492, EC 1.3.1.21). Catalysed by 7-dehydrocholesterol reductase: DWF5.
22) 24-Methylenecholesterol <=> Campesterol. 24-Methylenecholesterol + NADPH + H+ <=> Campesterol + NADP+ (R07493, EC 1.3.1.-). Catalysed by Delta24-sterol reductase: 103696177, 103698781, 103712977, 103717097, 120105812.

[Reaction sequence 4 (genes listed for only part of it)]
1) (9Z,12Z,15Z)-Octadecatrienoic acid <=> 13(S)-HPOT. (9Z,12Z,15Z)-Octadecatrienoic acid + Oxygen <=> 13(S)-HPOT (R07869, EC 1.13.11.12). Catalysed by lipoxygenase: 103698211, 103703268, 103705383, 103708564, 103708655, LOX6 (103719871), 103723450, 120111665.
2) 13(S)-HPOT <=> (9Z,15Z)-(13S)-12,13-Epoxyoctadeca-9,11,15-trienoic acid. 13(S)-HPOT <=> (9Z,15Z)-(13S)-12,13-Epoxyoctadeca-9,11,15-trienoic acid + H2O (R07863, EC 4.2.1.92). Catalysed by hydroperoxide dehydratase: 103698112, 103709169, 103715824.
3) (9Z,15Z)-(13S)-12,13-Epoxyoctadeca-9,11,15-trienoic acid <=> (9S,13S,15Z)-12-Oxophyto-10,15-dienoate (R03402, EC 5.3.99.6). Catalysed by allene oxide cyclase: 103709008, 103722241.
4) (9S,13S,15Z)-12-Oxophyto-10,15-dienoate <=> (9S,13S,15Z)-12-Oxo-10,11-dihydrophyto-15-enoate. (9S,13S,15Z)-12-Oxo-10,11-dihydrophyto-15-enoate + NADP+ <=> (9S,13S,15Z)-12-Oxophyto-10,15-dienoate + NADPH + H+ (R03401, EC 1.3.1.42). Catalysed by 12-oxophytodienoic acid reductase: 103701623, OPR3 (103703283), 103704760, 103704761, 108510666, 120112143.
5) (9S,13S,15Z)-12-Oxo-10,11-dihydrophyto-15-enoate <=> OPC8-CoA. ATP + (9S,13S,15Z)-12-Oxo-10,11-dihydrophyto-15-enoate + CoA <=> AMP + Diphosphate + OPC8-CoA (R07887, EC 6.2.1.-). Catalysed by OPC-8:0 CoA ligase 1: 103697678, 103698005, 103700229, 103705573, 103707031, 103714910, 120107750.
6) OPC8-CoA <=> trans-2-Enoyl-OPC8-CoA. OPC8-CoA + FAD <=> trans-2-Enoyl-OPC8-CoA + FADH2 (R07888, EC 1.3.3.6). Catalysed by acyl-CoA oxidase: 103695605, 103703385, 103706627, 103706693, ACX4, ACX2, 103717388, 120104428.
7) trans-2-Enoyl-OPC8-CoA => 3-Oxo-OPC8-CoA. 3-Hydroxy-OPC8-CoA <=> trans-2-Enoyl-OPC8-CoA + H2O (R07889, EC 4.2.1.17). Catalysed by enoyl-CoA hydratase/3-hydroxyacyl-CoA dehydrogenase: 103696074, 103703626, 103715010, 103721688, 120106977, 120107306. Alternatively: 3-Hydroxy-OPC8-CoA + NAD+ <=> 3-Oxo-OPC8-CoA + NADH + H+ (R07890, EC 1.1.1.211, 1.1.1.35). Catalysed by enoyl-CoA hydratase/3-hydroxyacyl-CoA dehydrogenase: 103696074, 103703626, 103715010, 103721688, 120106977, 120107306.
8) 3-Oxo-OPC8-CoA <=> OPC6-CoA. OPC6-CoA + Acetyl-CoA <=> CoA + 3-Oxo-OPC8-CoA (R07891, EC 2.3.1.16). Catalysed by acetyl-CoA acyltransferase 1: 103714894, 103717737, 103717936.
9) OPC6-CoA <=> trans-2-Enoyl-OPC6-CoA. OPC6-CoA + FAD <=> trans-2-Enoyl-OPC6-CoA + FADH2 (R07892, EC 1.3.3.6). Catalysed by acyl-CoA oxidase: 103695605, 103703385, 103706627, 103706693, ACX4, ACX2, 103717388, 120104428.
10) trans-2-Enoyl-OPC6-CoA => 3-Oxo-OPC6-CoA. 3-Hydroxy-OPC6-CoA <=> trans-2-Enoyl-OPC6-CoA + H2O (R07893, EC 4.2.1.17). Catalysed by enoyl-CoA hydratase/3-hydroxyacyl-CoA dehydrogenase: 103696074, 103703626, 103715010, 103721688, 120106977, 120107306. Alternatively: 3-Hydroxy-OPC6-CoA + NAD+ <=> 3-Oxo-OPC6-CoA + NADH + H+ (R07894, EC 1.1.1.211, 1.1.1.35). Catalysed by enoyl-CoA hydratase/3-hydroxyacyl-CoA dehydrogenase: 103696074, 103703626, 103715010, 103721688, 120106977, 120107306.
11) 3-Oxo-OPC6-CoA <=> OPC4-CoA. OPC4-CoA + Acetyl-CoA <=> CoA + 3-Oxo-OPC6-CoA (R07895, EC 2.3.1.16). Catalysed by acetyl-CoA acyltransferase 1: 103714894, 103717737, 103717936.
12) OPC4-CoA <=> trans-2-Enoyl-OPC4-CoA. OPC4-CoA + FAD <=> trans-2-Enoyl-OPC4-CoA + FADH2 (R07896, EC 1.3.3.6). Catalysed by acyl-CoA oxidase: 103695605, 103703385, 103706627, 103706693, ACX4, ACX2, 103717388, 120104428.
13) trans-2-Enoyl-OPC4-CoA => 3-Oxo-OPC4-CoA. 3-Hydroxy-OPC4-CoA <=> trans-2-Enoyl-OPC4-CoA + H2O (R07897, EC 4.2.1.17). Catalysed by enoyl-CoA hydratase/3-hydroxyacyl-CoA dehydrogenase: 103696074, 103703626, 103715010, 103721688, 120106977, 120107306. Alternatively: 3-Hydroxy-OPC4-CoA + NAD+ <=> 3-Oxo-OPC4-CoA + NADH + H+ (R07898, EC 1.1.1.211, 1.1.1.35). Catalysed by enoyl-CoA hydratase/3-hydroxyacyl-CoA dehydrogenase: 103696074, 103703626, 103715010, 103721688, 120106977, 120107306.
14) 3-Oxo-OPC4-CoA <=> (+)-7-Isojasmonic acid CoA. (+)-7-Isojasmonic acid CoA + Acetyl-CoA <=> CoA + 3-Oxo-OPC4-CoA (R07899, EC 2.3.1.16). Catalysed by acetyl-CoA acyltransferase 1: 103714894, 103717737, 103717936.
15) (+)-7-Isojasmonic acid CoA <=> (+)-7-Isojasmonic acid. Reaction R07902. No gene is listed for this step.

The pathway described above: Metabolic pathways - Phoenix dactylifera (date palm)
KEGG pathway pda01100
Class: Pathway map
